Path2Models BMID000000140803: Streptomycin biosynthesis
Organism: Saprospira grandis (strain Lewin)
5 reactions and 9 genes.
The model assigns no subsystems; reactions are grouped by the KEGG pathway of their KEGG reaction, so a group may be only a fragment of its pathway. Arrows are two-way because the pipeline did not curate directions.

1. 1D-myo-Inositol 3-phosphate phosphohydrolase, EC 3.1.3.25
   H2O + 1D-myo-inositol 3-phosphate(2-) <=> myo-inositol + phosphate  (intracellular)
   Genes: SGRA_1656

2. dTDP-6-deoxy-L-talose:NADP+ 4-oxidoreductase, EC 1.1.1.133, 1.1.1.134
   H(+) + dTDP-4-dehydro-6-deoxy-L-mannose(2-) + NADPH <=> NADP(+) + dTDP-6-deoxy-beta-L-mannose  (intracellular)
   Genes: SGRA_0902 or SGRA_3057

3. dTDP-4-dehydro-6-deoxy-D-glucose 3,5-epimerase, EC 5.1.3.13
   dTDP-4-dehydro-6-deoxy-L-mannose(2-) <=> dTDP-4-dehydro-6-deoxy-alpha-D-glucose  (intracellular)
   Genes: SGRA_0903

4. dTDPglucose 4,6-hydro-lyase, EC 4.2.1.46
   H2O + dTDP-4-dehydro-6-deoxy-alpha-D-glucose <=> dTDP-alpha-D-glucose  (intracellular)
   Genes: SGRA_1725 or SGRA_1726

5. dTTP:alpha-D-glucose-1-phosphate thymidylyltransferase, EC 2.7.7.24, 2.7.7.33
   H(+) + diphosphate(3-) + dTDP-alpha-D-glucose <=> H(+) + dTTP(3-) + alpha-D-glucose 1-phosphate(2-)  (intracellular)
   Genes: SGRA_2464 or SGRA_3084 or SGRA_3842

Genes: SGRA_1656, SGRA_0902, SGRA_3057, SGRA_0903, SGRA_1725, SGRA_1726, SGRA_2464, SGRA_3084, SGRA_3842